MetaCyc:NAD(P)/NADPH interconversion in an organism or community that the file does not name
Subsystem of Model Exported from COBRA Toolbox (emilpaulitz/PCM), a genome-scale metabolic model of an organism or community that the file does not name. It holds 5 reactions and 1 gene.

1. NAD kinase, EC 2.7.1.23
   Adenosine 5-triphosphate + NAD+ + 0.0649972 prot_G00239 => NADP+ + Adenosine 5-diphosphate + H+, proton  (chloroplast)
   Genes: ATTul_0_1G30050
   Rhea 18629, 18630; KEGG R00104; MetaNetX MNXR101882

2. ATP:NADH 2'-phosphotransferase, EC 2.7.1.86
   Adenosine 5-triphosphate + NADH + 0.447474 prot_standard => NADPH + Adenosine 5-diphosphate + H+, proton  (chloroplast)
   Rhea 12260, 12261; KEGG R00105; MetaNetX MNXR106390
   Note: Evidence and GPR from Uniprot or BRENDA

3. NADPH:NAD+ oxidoreductase, EC 1.6.1.1, 1.6.1.2, 1.6.1.3
   NADPH + NAD+ + 0.447474 prot_standard => NADH + NADP+  (chloroplast)
   Rhea 11692, 11693; KEGG R00112; MetaNetX MNXR101898

4. NADPH:NAD+ oxidoreductase (reversible), EC 1.6.1.1, 1.6.1.2, 1.6.1.3
   NADH + NADP+ + 0.447474 prot_standard => NADPH + NAD+  (chloroplast)
   Rhea 11692, 11693; KEGG R00112; MetaNetX MNXR101898

5. NADP+ 2'-phosphohydrolase, EC 3.1.3.108
   H2O, water + NADP+ + 0.447474 prot_standard => Orthophosphate + NAD+  (chloroplast)
   Rhea 28050, 28051; KEGG R00118; MetaNetX MNXR101798
   Note: Evidence and GPR from Uniprot or BRENDA